Cardiolipin Biosynthesis CL(i-14:0/i-15:0/i-16:0/a-17:0)[rac] (PW450331)

Organism: Homo sapiens
Category: Metabolic

Description
Cardiolipin (CL) is an important component of the inner mitochondrial membrane where it constitutes about 20% of the total lipid composition. It is essential for the optimal function of numerous enzymes that are involved in mitochondrial energy metabolism (Wikipedia). Cardiolipin biosynthesis occurs mainly in the mitochondria, but there also exists an alternative synthesis route for CDP-diacylglycerol that takes place in the endoplasmic reticulum. This second route may supplement this pathway. All membrane-localized enzymes are coloured dark green in the image. First, dihydroxyacetone phosphate (or glycerone phosphate) from glycolysis is used by the cytosolic enzyme glycerol-3-phosphate dehydrogenase [NAD(+)] to synthesize sn-glycerol 3-phosphate. Second, the mitochondrial outer membrane enzyme glycerol-3-phosphate acyltransferase esterifies an acyl-group to the sn-1 position of sn-glycerol 3-phosphate to form 1-acyl-sn-glycerol 3-phosphate (lysophosphatidic acid or LPA). Third, the enzyme 1-acyl-sn-glycerol-3-phosphate acyltransferase converts LPA into phosphatidic acid (PA or 1,2-diacyl-sn-glycerol 3-phosphate) by esterifying an acyl-group to the sn-2 position of the glycerol backbone. PA is then transferred to the inner mitochondrial membrane to continue cardiolipin synthesis. Fourth, magnesium-dependent phosphatidate cytidylyltransferase catalyzes the conversion of PA into CDP-diacylglycerol. Fifth, CDP-diacylglycerol--glycerol-3-phosphate 3-phosphatidyltransferase synthesizes phosphatidylglycerophosphate (PGP). Sixth, phosphatidylglycerophosphatase and protein-tyrosine phosphatase dephosphorylates PGP to form phosphatidylglycerol (PG). Last, cardiolipin synthase catalyzes the synthesis of cardiolipin by transferring a phosphatidyl group from a second CDP-diacylglycerol to PG. It requires a divalent metal cation cofactor.

Reactions among these elements
1. Dihydroxyacetone phosphate + NADH => Glycerol 3-phosphate + NAD; catalysed by Glycerol-3-phosphate dehydrogenase [NAD(+)], cytoplasmic (GPD1)
2. Isotetradecanoyl-CoA + Glycerol 3-phosphate => Coenzyme A + LysoPA(i-14:0/0:0); catalysed by Glycerol-3-phosphate acyltransferase (GPAM)
3. LysoPA(i-14:0/0:0) + Isopentadecanoyl-CoA => PA(i-14:0/i-15:0) + Coenzyme A; catalysed by 1-Acyl-sn-glycerol-3-phosphate acyltransferase epsilon (AGPAT5)
4. Cytidine triphosphate + PA(i-14:0/i-15:0) => Pyrophosphate + CDP-DG(i-14:0/i-15:0); catalysed by Phosphatidate cytidylyltransferase 2 (CDS2)
5. CDP-DG(i-14:0/i-15:0) + Glycerol 3-phosphate => PGP(i-14:0/i-15:0) + Cytidine monophosphate; catalysed by CDP-diacylglycerol--glycerol-3-phosphate 3-phosphatidyltransferase, mitochondrial (PGS1)

Proteins
Glycerol-3-phosphate dehydrogenase [NAD(+)], cytoplasmic (GPD1, P21695); 1-Acyl-sn-glycerol-3-phosphate acyltransferase epsilon (AGPAT5, Q9NUQ2); Phosphatidate cytidylyltransferase 2 (CDS2, O95674); CDP-diacylglycerol--glycerol-3-phosphate 3-phosphatidyltransferase, mitochondrial (PGS1, Q32NB8); Phosphatidylglycerophosphatase and protein-tyrosine phosphatase 1 (PTPMT1, Q8WUK0); Cardiolipin synthase (CRLS1, Q9UJA2); Glycerol-3-phosphate acyltransferase

Genes in the diagram
GPAM

Metabolites
CDP-DG(i-14:0/i-15:0); CDP-DG(i-16:0/a-17:0); Coenzyme A; Cytidine monophosphate; Cytidine triphosphate; Dihydroxyacetone phosphate; Glycerol 3-phosphate; Hydrogen Ion; Isopentadecanoyl-CoA; Isotetradecanoyl-CoA; LysoPA(i-14:0/0:0); NAD; NADH; PA(i-14:0/i-15:0); PG(16:0/16:0); PGP(i-14:0/i-15:0); Phosphate; Pyrophosphate; Water

References
PMID 16678169, PMID 21173190, PMID 22409430, PMID 16460752